Pathway: Protein processing in endoplasmic reticulum - Methylomonas sp. EFPC3
KEGG pathway meec04141
Organism: Methylomonas sp. EFPC3 (Prokaryotes > Bacteria > other Gammaproteobacteria > Methylomonas)
Derived from the reference map by orthology, which does not show that the pathway is active here.
Only part of this genome's gene assignments is listed here.
Class: Genetic Information Processing > Folding, sorting and degradation

The endoplasmic reticulum (ER) is a subcellular organelle where proteins are folded with the help of lumenal chaperones. Newly synthesized peptides enter the ER via the sec61 pore and are glycosylated. Correctly folded proteins are packaged into transport vesicles that shuttle them to the Golgi complex. Misfolded proteins are retained within the ER lumen in complex with molecular chaperones. Proteins that are terminally misfolded bind to BiP and are directed toward degradation through the proteasome in a process called ER-associated degradation (ERAD). Accumulation of misfolded proteins in the ER causes ER stress and activates a signaling pathway called the unfolded protein response (UPR). In certain severe situations, however, the protective mechanisms activated by the UPR are not sufficient to restore normal ER function and cells die by apoptosis.

## Genes
- htpG (PL263_01010): molecular chaperone HtpG [K04079]
